blankName (saracardoso/Metabolic_Models): Beta oxidation of branched-chain fatty acids (mitochondrial)
Organism: Homo sapiens
13 reactions and 10 genes.

- 4(R),8-dimethyl-nonanoyl-CoA + FAD → 4(R),8-dimethyl-trans-2-nonenoyl-CoA + FADH2 in the mitochondria. MAR03522 (EC 1.3.8.7, 1.3.8.8), encoded by ACADL or ACADM. PMID 10407780, 9819701, 9469587, 10407780, 9819701, 9469587.
- 4(R),8-dimethyl-trans-2-nonenoyl-CoA + H2O → 3(S)-hydroxy-4(R),8-dimethyl-nonanoyl-CoA in the mitochondria. MAR03523 (EC 4.2.1.17), encoded by HADHA and EHHADH and ECHS1. PMID 10407780, 9819701, 9469587, 10407780, 9819701, 9469587.
- 3(S)-hydroxy-4(R),8-dimethyl-nonanoyl-CoA + NAD+ → 3-oxo-4(R),8-dimethyl-nonanoyl-CoA + H+ + NADH in the mitochondria. MAR03524 (EC 1.1.1.35, 1.1.1.211), encoded by HSD17B10 and HADHA and HADH. PMID 10407780, 9819701, 9469587, 10407780, 9819701, 9469587.
- 3-oxo-4(R),8-dimethyl-nonanoyl-CoA + CoA → 2(R),6-dimethyl-heptanoyl-CoA + acetyl-CoA in the mitochondria. MAR03525 (EC 2.3.1.16, 1.1.1.211), encoded by HADHA and HADHB and ACAA2. PMID 10407780, 9819701, 9469587, 10407780, 9819701, 9469587.
- 2(R),6-dimethyl-heptanoyl-CoA → 2(S),6-dimethyl-heptanoyl-CoA in the mitochondria. MAR03526 (EC 5.1.99.4), encoded by AMACR. PMID 10407780, 9819701, 9469587, 10407780, 9819701, 9469587.
- 2(S),6-dimethyl-heptanoyl-CoA + FAD → 2,6-dimethyl-trans-2-heptenoyl-CoA + FADH2 in the mitochondria. MAR03527 (EC 1.3.8.7, 1.3.8.8), encoded by ACADL or ACADM. PMID 10407780, 9819701, 9469587, 9819701, 9469587, 10407780.
- 2,6-dimethyl-trans-2-heptenoyl-CoA + H2O → 3(S)-hydroxy-2(S),6-dimethyl-heptanoyl-CoA in the mitochondria. MAR03528 (EC 4.2.1.17), encoded by HADHA and EHHADH and ECHS1. PMID 9469587, 10407780, 9819701, 9469587, 10407780, 9819701.
- 3(S)-hydroxy-2(S),6-dimethyl-heptanoyl-CoA + NAD+ → 3-oxo-(2S)-methylisocapryloyl-CoA + H+ + NADH in the mitochondria. MAR03529 (EC 1.1.1.35, 1.1.1.211), encoded by HSD17B10 and HADHA and HADH. PMID 10407780, 9819701, 9469587, 10407780, 9819701, 9469587.
- 3-oxo-(2S)-methylisocapryloyl-CoA + CoA → 4-methyl-pentanoyl-CoA + propanoyl-CoA in the mitochondria. MAR03530 (EC 2.3.1.16, 1.1.1.211), encoded by HADHA and HADHB and ACAA2. PMID 10407780, 9819701, 9469587, 10407780, 9819701, 9469587.
- 4-methyl-pentanoyl-CoA + FAD → 4-methyl-trans-2-pentenoyl-CoA + FADH2 in the mitochondria. MAR03531 (EC 1.3.8.7, 1.3.8.8), encoded by ACADL or ACADM. PMID 9469587, 9819701, 9819701, 10407780, 10407780, 9469587.
- 4-methyl-trans-2-pentenoyl-CoA + H2O → 3(S)-hydroxy-4-methyl-pentanoyl-CoA in the mitochondria. MAR03532 (EC 4.2.1.17), encoded by HADHA and EHHADH and ECHS1. PMID 10407780, 9819701, 9469587, 10407780, 9819701, 9469587.
- 3(S)-hydroxy-4-methyl-pentanoyl-CoA + NAD+ → 3-oxo-4-methyl-pentanoyl-CoA + H+ + NADH in the mitochondria. MAR03533 (EC 1.1.1.35, 1.1.1.211), encoded by HSD17B10 and HADHA and HADH. PMID 10407780, 9819701, 9469587, 10407780, 9819701, 9469587.
- 3-oxo-4-methyl-pentanoyl-CoA + CoA → acetyl-CoA + isobutyryl-CoA in the mitochondria. MAR03534 (EC 2.3.1.16, 1.1.1.211), encoded by HADHA and HADHB and ACAA2. PMID 10407780, 9819701, 9469587, 10407780, 9819701, 9469587.